Vitamin B6 metabolism in Actinomyces urogenitalis S6 C4
Subsystem of AGORA2 Actinomyces urogenitalis S6 C4, a genome-scale metabolic model of Actinomyces urogenitalis S6 C4, version 2.01. It holds 5 reactions and 6 genes.

1. Erythrose 4-phosphate dehydrogenase (E4PD), EC 1.2.1.72
   D-Erythrose 4-phosphate + H2O + NAD+ ⇌ 4-Phospho-D-erythronate + 2 H+ + NADH  (cytosol)
   Genes: HMPREF1626_RS02500

2. Pyridoxine biosynthesis glutamine amidotransferase (PLPS), EC 2.4.2.-
   Glyceraldehyde 3-phosphate + L-glutamine + D-ribulose 5-phosphate(2-) → L-glutamate + 3 H2O + H+ + phosphate + Pyridoxal 5-phosphate  (cytosol)
   Genes: HMPREF1626_RS03130 or HMPREF1626_RS03135

3. O-Phospho-4-hydroxy-L-threonine:2-oxoglutarate aminotransferase (OHPBAT), EC 2.6.1.52
   L-glutamate + 2-Oxo-3-hydroxy-4-phosphobutanoate ⇌ 2-Oxoglutarate + O-Phospho-4-hydroxy-L-threonine  (cytosol)
   Genes: HMPREF1626_RS03795

4. 4-Hydroxy-L-threonine synthase (4HTHRS), EC 4.2.3.1
   H2O + O-Phospho-4-hydroxy-L-threonine → 4-Hydroxy-L-threonine + phosphate  (cytosol)
   Genes: HMPREF1626_RS03860

5. NAD-dependent threonine 4-phosphate dehydrogenase (PHTHRDH), EC 1.1.1.262
   NAD+ + O-Phospho-4-hydroxy-L-threonine ⇌ 2-Amino-3-oxo-4-phosphonooxybutyrate + H+ + NADH  (cytosol)
   Genes: HMPREF1626_RS01955

Genes: HMPREF1626_RS03860, HMPREF1626_RS02500, HMPREF1626_RS03795, HMPREF1626_RS01955, HMPREF1626_RS03130, HMPREF1626_RS03135